One subsystem of 2702.334 (emmamglass/bacterialvaginosis_interactions), a genome-scale metabolic model of Gardnerella vaginalis: 63 reactions and 53 genes.
The model file names no subsystems; reactions are grouped by the subsystem or pathway that their identifiers have in BiGG, VMH, KEGG or MetaCyc, so a group may be only a fragment of its pathway.
Identifiers like cmq:B840_02390 are KEGG genes, often of other species, which seem to stand in for this genome's matching genes.

- ATP + H2O => ADP + H+ + Phosphate in the cytosol. 3.6.4.9-RXN (EC 3.6.1.15, 3.6.1.3, 3.6.1.5), encoded by cmq:B840_02390 or sta:STHERM_c14920 or opr:Ocepr_0567 or cki:Calkr_2296.
- Phosphoenolpyruvate + GDP + H+ <=> Pyruvate + GTP in the cytosol. GTP:pyruvate 2-O-phosphotransferase (EC 2.7.1.40), encoded by gva:HMPREF0424_0607.
- dGDP + Phosphoenolpyruvate + H+ <=> dGTP + Pyruvate in the cytosol. dATP:pyruvate O2-phosphotransferase (EC 2.7.1.40), encoded by gva:HMPREF0424_0607.
- dADP + Phosphoenolpyruvate + H+ <=> dATP + Pyruvate in the cytosol. dATP:pyruvate 2-O-phosphotransferase (EC 2.7.1.40), encoded by gva:HMPREF0424_0607.
- H2O + dGTP <=> Triphosphate + Deoxyguanosine + H+ in the cytosol. dGTP triphosphohydrolase (EC 3.1.5.1), encoded by gva:HMPREF0424_1051.
- H2O + dGTP => PPi + 2 H+ + dGMP in the cytosol. 2'-Deoxyguanosine 5'-triphosphate diphosphohydrolase (EC 3.6.1.-, 3.6.1.19), encoded by cst:CLOST_0588 or gva:HMPREF0424_0340.
- dGMP + H2O => Deoxyguanosine + Phosphate in the cytosol. 2'-Deoxyguanosine 5'-monophosphate phosphohydrolase (EC 3.1.3.5), encoded by bana:BARAN1_0251 or vcp:H9L18_13020.
- ATP + H+ + dGMP <=> ADP + dGDP in the cytosol. Dgmp Phosphotransferase (EC 2.7.4.12, 2.7.4.8), encoded by gva:HMPREF0424_0915.
- GDP + trdrd <=> H2O + dGDP + trdox in the cytosol. 2'-Deoxyguanosine 5'-diphosphate:oxidized-thioredoxin (EC 1.17.4.1), encoded by gvg:HMPREF0421_21333 or kcr:Kcr_0134 or gva:HMPREF0424_0177.
- ADP + trdrd <=> H2O + dADP + trdox in the cytosol. 2'-Deoxyadenosine 5'-diphosphate:oxidized-thioredoxin (EC 1.17.4.1), encoded by gvg:HMPREF0421_21333 or kcr:Kcr_0134 or gva:HMPREF0424_0177.
- ATP + H+ + dAMP <=> ADP + dADP in the cytosol. Atp:Damp Phosphotransferase (EC 2.7.4.11, 2.7.4.3), encoded by gva:HMPREF0424_0272.
- H2O + AMP => Adenosine + Phosphate in the cytosol. 5'-Nucleotidase (EC 3.1.3.5), encoded by bana:BARAN1_0251 or vcp:H9L18_13020.
- H2O + Adenosine <=> Adenine + beta-D-Ribofuranose in the cytosol. N-Ribosyladenine Ribohydrolase (EC 3.2.2.1, 3.2.2.7), encoded by gvg:HMPREF0421_21146.
- H2O + AMP <=> Adenine + alpha-D-Ribose 5-phosphate in the cytosol. Amp Phosphoribohydrolase (EC 3.2.2.4), encoded by xpo:XPG1_2741.
- PRPP + Adenine => PPi + AMP + H+ in the cytosol. ADENPRIBOSYLTRAN-RXN (EC 2.4.2.7, 2.4.2.8), encoded by gva:HMPREF0424_1133 or gva:HMPREF0424_0834 or syf:Synpcc7942_2454.
- H2O + Inosine <=> HYXN + beta-D-Ribofuranose in the cytosol. Inosinase (EC 3.2.2.1, 3.2.2.2), encoded by gvg:HMPREF0421_21146.
- HYXN + PRPP => PPi + H+ + IMP in the cytosol. Hypoxanthine Phosphoribosyltransferase (EC 2.4.2.8), encoded by gva:HMPREF0424_1133.
- IMP + H2O <=> Inosine + Phosphate in the cytosol. 5'-AMP nucleotidase (EC 3.1.3.5, 3.1.3.99), encoded by bana:BARAN1_0251 or vcp:H9L18_13020.
- H2O + NAD + IMP <=> NADH + H+ + XMP in the cytosol. IMP dehydrogenase (EC 1.1.1.205), encoded by gva:HMPREF0424_1082 or gva:HMPREF0424_0814.
- XMP + H2O => Xanthosine + Phosphate in the cytosol. Xanthosine 5'-Phosphate Phosphohydrolase (EC 3.1.3.5), encoded by bana:BARAN1_0251 or vcp:H9L18_13020.
- H2O + Xanthosine <=> D-Ribose + XAN in the cytosol. RXN0-363 (EC 3.2.2.1, 3.2.2.8), encoded by gvg:HMPREF0421_21146.
- PRPP + XAN => PPi + H+ + XMP in the cytosol. Xmp:Pyrophosphate Phosphoribosyltransferase (EC 2.4.2.22, 2.4.2.8), encoded by gva:HMPREF0424_1133 or gva:HMPREF0424_0364.
- ATP + NH3 + XMP => PPi + AMP + 3 H+ + GMP in the cytosol. Gmp Synthetase (EC 6.3.4.1, 6.3.5.2), encoded by gva:HMPREF0424_0626.
- GMP + H2O <=> Guanosine + Phosphate in the cytosol. 5'-AMP nucleotidase (EC 3.1.3.5), encoded by bana:BARAN1_0251 or vcp:H9L18_13020.
- H2O + Guanosine <=> Guanine + beta-D-Ribofuranose in the cytosol. Guanosine ribohydrolase (EC 3.2.2.1), encoded by gvg:HMPREF0421_21146.
- Guanine + H2O + H+ => NH3 + XAN in the cytosol. Guanine Deaminase (EC 3.5.4.3), encoded by rru:Rru_A0650.
- PRPP + Guanine => PPi + H+ + GMP in the cytosol. Diphosphate 5-Phospho-Alpha-D-Ribosyltransferase (EC 2.4.2.22, 2.4.2.7, 2.4.2.8), encoded by gva:HMPREF0424_1133 or gva:HMPREF0424_0364 or gva:HMPREF0424_0834 or syf:Synpcc7942_2454.
- ATP + H+ + GMP <=> ADP + GDP in the cytosol. Guanylate Kinase (EC 2.7.4.8), encoded by gva:HMPREF0424_0915.
- H2O + ATP + L-Glutamine + XMP => PPi + AMP + L-Glutamate + 3 H+ + GMP in the cytosol. GMP synthase (EC 6.3.5.2), encoded by gva:HMPREF0424_0626.
- GTP + L-Aspartate + IMP => Adenylosuccinate + Phosphate + GDP + 2 H+ in the cytosol. ADENYLOSUCCINATE-SYNTHASE-RXN (EC 6.3.4.4), encoded by gva:HMPREF0424_0115.
- Adenylosuccinate <=> AMP + Fumarate in the cytosol. 6-N-(1,2-dicarboxyethyl)AMP AMP-lyase (EC 4.3.2.2), encoded by gva:HMPREF0424_0707.
- SAICAR <=> Fumarate + AICAR in the cytosol. 6-N-(1,2-Dicarboxyethyl)Amp Amp-Lyase (EC 4.3.2.2), encoded by gva:HMPREF0424_0707.
- AICAR + 10-Formyltetrahydrofolate <=> FAICAR + Tetrahydrofolate in the cytosol. 10-Formyltetrahydrofolate:5'-phosphoribosyl-5-amino-4- (EC 2.1.2.3), encoded by gva:HMPREF0424_0832.
- 10-Formyltetrahydrofolate + GAR <=> H+ + Tetrahydrofolate + N-Formyl-GAR in the cytosol. Phosphoribosylglycinamide Formyltransferase (EC 2.1.2.2), encoded by gva:HMPREF0424_1029.
- N-Formyl-GAR + H2O + ATP + L-Glutamine => 5'-Phosphoribosylformylglycinamidine + ADP + Phosphate + L-Glutamate + H+ in the cytosol. Phosphoribosylformylglycinamidine Synthase (EC 6.3.5.3), encoded by gva:HMPREF0424_1031.
- ATP + 5'-Phosphoribosylformylglycinamidine <=> AIR + ADP + Phosphate + H+ in the cytosol. Phosphoribosylformylglycinamidine Cyclo-Ligase (EC 6.3.3.1), encoded by erm:EYR00_11420 or gva:HMPREF0424_1033.
- ATP + H2CO3 + AIR => 5-phosphoribosyl-5-carboxyaminoimidazole + ADP + Phosphate + 2 H+ in the cytosol. 5-Amino-1-(5-Phospho-D-Ribosyl)Imidazole:Carbon-Dioxide Ligase (Adp-Forming) (EC 6.3.4.18), encoded by gva:HMPREF0424_1039.
- FAICAR => H2O + IMP in the cytosol. IMP 1,2-hydrolase (decyclizing) (EC 2.1.2.3, 3.5.4.10), encoded by gva:HMPREF0424_0832.
- dAMP + H2O => Deoxyadenosine + Phosphate in the cytosol. 2'-Deoxyadenosine 5'-monophosphate phosphohydrolase (EC 3.1.3.5), encoded by bana:BARAN1_0251 or vcp:H9L18_13020.
- ATP => cAMP + PPi + H+ in the cytosol. Adenylate Cyclase, Nucleus (EC 4.6.1.1), encoded by lfs:HFV01_24045 or arp:NIES39_A07050 or ter:Tery_3412 or aba:Acid345_2395.
- GTP => cGMP + PPi + H+ in the cytosol. Guanylate Cyclase, Nucleus (EC 4.6.1.1, 4.6.1.2), encoded by lfs:HFV01_24045 or arp:NIES39_A07050 or ter:Tery_3412 or aba:Acid345_2395.
- ATP + GTP <=> Guanosine 5'-triphosphate,3'-diphosphate + AMP + 2 H+ in the cytosol. Gtp Diphosphokinase (EC 2.7.6.5), encoded by gva:HMPREF0424_0704 or gva:HMPREF0424_1091.
- H2O + Guanosine 5'-triphosphate,3'-diphosphate => Phosphate + H+ + Guanosine 3',5'-bis(diphosphate) in the cytosol. Guanosine-5'-Triphosphate,3'-Diphosphate Pyrophosphatase (EC 3.6.1.11, 3.6.1.40), encoded by gva:HMPREF0424_0667.
- Guanosine 3',5'-bis(diphosphate) + H2O => PPi + GDP in the cytosol. Guanosine-3',5'-bis(diphosphate) 3'-pyrophosphohydrolase (EC 3.1.7.2), encoded by gva:HMPREF0424_0704.
- ATP + AMP + H+ <=> 2 ADP in the cytosol. Adenylokinase (EC 2.7.4.3), encoded by gva:HMPREF0424_0272.
- APS + PPi => Sulfate + ATP in the cytosol. Sulfate Adenylyltransferase (EC 2.7.7.4), encoded by rpe:RPE_1761 or gak:X907_0578 or pmob:HG718_01310 or abq:ABAZ39_06030 or azt:TSH58p_03810.
- ATP + APS <=> 3-phosphoadenylylsulfate + ADP + H+ in the cytosol. Adenylylsulfate Kinase (EC 2.7.1.25), encoded by rpe:RPE_1761 or gak:X907_0578 or pmob:HG718_01310 or abq:ABAZ39_06030 or azt:TSH58p_03810.
- ATP + APS => AppppA + Sulfate + H+ in the cytosol. APS:ATP adenylyltransferase (EC 2.7.7.53), encoded by noy:EXE57_16890.
- H2O + AppppA <=> ATP + AMP + H+ in the cytosol. P1,P4-Bis(5'-Adenosyl)-Tetraphosphate Adenylohydrolase (EC 3.6.1.17, 3.6.1.61), encoded by pas:Pars_2202.
- ATP + ADP => Phosphate + H+ + AppppA in the cytosol. ADP:ATP adenylyltransferase (EC 2.7.7.53), encoded by noy:EXE57_16890.
- PRPP + H2O + L-Glutamine => PPi + L-Glutamate + H+ + 5-Phosphoribosylamine in the cytosol. Glutamine Ribosylpyrophosphate 5-Phosphate Amidotransferase (EC 2.4.2.14), encoded by gva:HMPREF0424_1032.
- Glycine + 5-Phosphoribosylamine + ATP => GAR + ADP + Phosphate + H+ in the cytosol. Phosphoribosylglycinamide Synthetase (EC 6.3.4.13), encoded by gva:HMPREF0424_1034.
- dITP + H2O => dIMP + PPi + 2 H+ in the cytosol. 2'-Deoxyinosine-5'-triphosphate pyrophosphohydrolase (EC 3.6.1.-, 3.6.1.19), encoded by cst:CLOST_0588 or gva:HMPREF0424_0340.
- H2O + GTP => PPi + 2 H+ + GMP in the cytosol. GTP diphosphohydrolase (diphosphate-forming) (EC 3.6.1.19, 3.6.1.8), encoded by cst:CLOST_0588 or gva:HMPREF0424_0340.
- ITP + H2O => PPi + 2 H+ + IMP in the cytosol. Inosine 5'-triphosphate pyrophosphohydrolase (EC 3.6.1.-, 3.6.1.19, 3.6.1.8), encoded by cst:CLOST_0588 or gva:HMPREF0424_0340.
- (S)-(+)-allantoin + H2O => H+ + Allantoate in the cytosol. Allantoinase (EC 3.5.2.5), encoded by gva:HMPREF0424_0775.
- Allantoate + H2O + 2 H+ <=> Ureidoglycine + CO2 + NH3 in the cytosol. Allantoate deiminase (EC 3.5.3.9), encoded by gva:HMPREF0424_0773.
- XppppX + H2O => H+ + XMP + XTP in the cytosol. P1,P4-Bis(5'-nucleosyl)-tetraphosphate nucleotidohydrolase (EC 3.6.1.17), encoded by pas:Pars_2202.
- XTP + H2O => PPi + 2 H+ + XMP in the cytosol. XTP pyrophosphohydrolase (EC 3.6.1.-, 3.6.1.19, 3.6.1.66), encoded by cst:CLOST_0588 or gva:HMPREF0424_0340.
- GppppG + H2O => GTP + H+ + GMP in the cytosol. Bis(5'-Nucleosyl)-Tetraphosphatase (Asymmetrical) (EC 3.6.1.17), encoded by pas:Pars_2202.
- 5-Amino-4-imidazolecarboxyamide + PRPP => AICAR + PPi + H+ in the cytosol. 1-(5'-Phosphoribosyl)-5-Amino-4-Imidazolecarboxamide:Pyrophosphate Phosphoribosyltransferase (EC 2.4.2.7), encoded by gva:HMPREF0424_0834 or syf:Synpcc7942_2454.
- 5'-Phosphoribosyl-4-carboxy-5-aminoimidazole => H+ + 5-phosphoribosyl-5-carboxyaminoimidazole in the cytosol. 5-carboxyamino-1-(5-phospho-D-ribosyl)imidazole carboxymutase (EC 5.4.99.18), encoded by gva:HMPREF0424_1038.
- ATP + L-Aspartate + 5'-Phosphoribosyl-4-carboxy-5-aminoimidazole => ADP + Phosphate + 2 H+ + SAICAR in the cytosol. Phosphoribosylaminoimidazole-Succinocarboxamide Synthetase (EC 6.3.2.6), encoded by gva:HMPREF0424_1030.

Genes: cmq:B840_02390, sta:STHERM_c14920, opr:Ocepr_0567, cki:Calkr_2296, rru:Rru_A0650, gva:HMPREF0424_0607, gva:HMPREF0424_1034, bana:BARAN1_0251, vcp:H9L18_13020, lfs:HFV01_24045, arp:NIES39_A07050, ter:Tery_3412, aba:Acid345_2395, gva:HMPREF0424_1082, gva:HMPREF0424_0814, gvg:HMPREF0421_21333, kcr:Kcr_0134, gva:HMPREF0424_0177, xpo:XPG1_2741, gva:HMPREF0424_0704, gva:HMPREF0424_1091, gva:HMPREF0424_0272, rpe:RPE_1761, gak:X907_0578, pmob:HG718_01310, abq:ABAZ39_06030, azt:TSH58p_03810, noy:EXE57_16890, gva:HMPREF0424_0915, gva:HMPREF0424_1032, gva:HMPREF0424_1133, gva:HMPREF0424_0834, syf:Synpcc7942_2454, gva:HMPREF0424_0364, gva:HMPREF0424_1031, gva:HMPREF0424_1029, gva:HMPREF0424_1051, cst:CLOST_0588, gva:HMPREF0424_0340, erm:EYR00_11420, gva:HMPREF0424_1033, gva:HMPREF0424_0115, gva:HMPREF0424_0832, gva:HMPREF0424_0773, gva:HMPREF0424_0626, gva:HMPREF0424_0775, pas:Pars_2202, gvg:HMPREF0421_21146, gva:HMPREF0424_1039, gva:HMPREF0424_0707, gva:HMPREF0424_0667, gva:HMPREF0424_1038, gva:HMPREF0424_1030

Subsystem: Purine metabolism